A KEGG organism pathway
Organism: Haliotis rufescens (red abalone) (Eukaryotes > Animals > other Protostomes > Mollusks)
The steps and any description are KEGG's general ones. This genome's genes are matched to them by orthology.

## Reaction sequence 1
1) Oxaloacetate + Acetyl-CoA => Citrate. Citrate + CoA <=> Acetyl-CoA + H2O + Oxaloacetate (R00351, EC 2.3.3.1). Catalysed by citrate synthase: 124135043.
2) Citrate => Isocitrate. Citrate <=> cis-Aconitate + H2O (R01325, EC 4.2.1.3). Catalysed by aconitate hydratase: 124131507, 124150316. Then: Isocitrate <=> cis-Aconitate + H2O (R01900, EC 4.2.1.3). Catalysed by aconitate hydratase: 124131507, 124150316. Alternatively: Citrate <=> Isocitrate (R01324, EC 4.2.1.3). Catalysed by aconitate hydratase: 124131507, 124150316.
3) Isocitrate => 2-Oxoglutarate. Isocitrate + NADP+ <=> Oxalosuccinate + NADPH + H+ (R01899, EC 1.1.1.42). Catalysed by isocitrate dehydrogenase: 124116024, 124143769. Then: Oxalosuccinate <=> 2-Oxoglutarate + CO2 (R00268, EC 1.1.1.42). Catalysed by isocitrate dehydrogenase: 124116024, 124143769. Alternatively: Isocitrate + NADP+ <=> 2-Oxoglutarate + CO2 + NADPH + H+ (R00267, EC 1.1.1.42). Catalysed by isocitrate dehydrogenase: 124116024, 124143769. Alternatively: Isocitrate + NAD+ <=> 2-Oxoglutarate + CO2 + NADH + H+ (R00709, EC 1.1.1.41). Catalysed by isocitrate dehydrogenase (NAD+): 124114398, 124117034, 124131379.

## Further reactions
3-Methyl-2-oxobutanoic acid <=> L-Valine. L-Valine + 2-Oxoglutarate <=> 3-Methyl-2-oxobutanoic acid + L-Glutamate (R01214, EC 2.6.1.42). Catalysed by branched-chain amino acid aminotransferase: 124112911.
(S)-3-Methyl-2-oxopentanoic acid <=> L-Isoleucine. L-Isoleucine + 2-Oxoglutarate <=> (S)-3-Methyl-2-oxopentanoic acid + L-Glutamate (R02199, EC 2.6.1.42). Catalysed by branched-chain amino acid aminotransferase: 124112911.
L-Glutamate => N-Acetyl-L-glutamate. Acetyl-CoA + L-Glutamate <=> CoA + N-Acetyl-L-glutamate (R00259, EC 2.3.1.1). Catalysed by N-acetylglutamate synthase: 124132136.
N-Acetylornithine => L-Ornithine. N-Acetylornithine + H2O <=> Acetate + L-Ornithine (R00669, EC 3.5.1.14). Catalysed by aminoacylase: 124133831.
2-Oxoglutarate <=> L-Glutamate. L-Alanine + 2-Oxoglutarate <=> Pyruvate + L-Glutamate (R00258, EC 2.6.1.2). Catalysed by alanine transaminase: 124133914, 124146126.
Links 2-Oxoglutarate + L-Phenylalanine and L-Glutamate + Phenylpyruvate. L-Phenylalanine + 2-Oxoglutarate <=> Phenylpyruvate + L-Glutamate (R00694, EC 2.6.1.1). Catalysed by aspartate aminotransferase, cytoplasmic: 124141251; aspartate aminotransferase, mitochondrial: 124119679.
Links 2-Oxoglutarate + L-Tyrosine and L-Glutamate + 3-(4-Hydroxyphenyl)pyruvate. L-Tyrosine + 2-Oxoglutarate <=> 3-(4-Hydroxyphenyl)pyruvate + L-Glutamate (R00734, EC 2.6.1.1). Catalysed by aspartate aminotransferase, cytoplasmic: 124141251; aspartate aminotransferase, mitochondrial: 124119679.
2-Oxoglutarate => Succinyl-CoA. 2-Oxoglutarate + CoA + NAD+ <=> Succinyl-CoA + CO2 + NADH + H+ (R08549, EC 1.2.1.105). Catalysed by 2-oxoglutarate dehydrogenase E1 component: 124117939; dihydrolipoyl dehydrogenase: 124135489; 2-oxoglutarate dehydrogenase E2 component (dihydrolipoamide succinyltransferase): 124140680.
2-Oxoadipate => Glutaryl-CoA. 2-Oxoadipate + CoA + NAD+ <=> Glutaryl-CoA + CO2 + NADH + H+ (R01933, EC 1.2.1.-). Catalysed by dihydrolipoyl dehydrogenase: 124135489; 2-oxoglutarate dehydrogenase E2 component (dihydrolipoamide succinyltransferase): 124140680; 2-oxoadipate dehydrogenase E1 component: 124132339.
2-Oxoadipate <=> L-2-Aminoadipate. L-2-Aminoadipate + 2-Oxoglutarate <=> 2-Oxoadipate + L-Glutamate (R01939, EC 2.6.1.39). Catalysed by kynurenine/2-aminoadipate aminotransferase: 124141019, 124141031, 124141044, 124141088, 124142737, 124143119, 124143573.
Pyruvate => Acetyl-CoA. Pyruvate + CoA + NAD+ <=> Acetyl-CoA + CO2 + NADH + H+ (R00209, EC 1.2.1.104). Catalysed by pyruvate dehydrogenase E1 component subunit alpha: 124147352; pyruvate dehydrogenase E1 component subunit beta: 124120976; dihydrolipoyl dehydrogenase: 124135489; pyruvate dehydrogenase E2 component (dihydrolipoyllysine-residue acetyltransferase): 124147869.
3-Methyl-2-oxobutanoic acid => 2-Methylpropanoyl-CoA. 3-Methyl-2-oxobutanoic acid + CoA + NAD+ <=> 2-Methylpropanoyl-CoA + CO2 + NADH + H+ (R01210, EC 1.2.1.25). Catalysed by 2-oxoisovalerate dehydrogenase E1 component subunit alpha: 124144679; 2-oxoisovalerate dehydrogenase E1 component subunit beta: 124115302; dihydrolipoyl dehydrogenase: 124135489; 2-oxoisovalerate dehydrogenase E2 component (dihydrolipoyl transacylase): 124134599.
2-Oxobutanoate <=> (S)-2-Aminobutanoate. (S)-2-Aminobutanoate + 2-Oxoglutarate <=> 2-Oxobutanoate + L-Glutamate (R10991, EC 2.6.1.42). Catalysed by branched-chain amino acid aminotransferase: 124112911.
2-Oxobutanoate <=> (S)-2-Aminobutanoate. L-Alanine + 2-Oxobutanoate <=> Pyruvate + (S)-2-Aminobutanoate (R10992, EC 2.6.1.44). Catalysed by alanine-glyoxylate transaminase / (R)-3-amino-2-methylpropionate-pyruvate transaminase: 124147410.
(S)-3-Methyl-2-oxopentanoic acid => (S)-2-Methylbutanoyl-CoA. (S)-3-Methyl-2-oxopentanoic acid + CoA + NAD+ <=> (S)-2-Methylbutanoyl-CoA + CO2 + NADH + H+ (R03171, EC 1.2.1.25). Catalysed by 2-oxoisovalerate dehydrogenase E1 component subunit alpha: 124144679; 2-oxoisovalerate dehydrogenase E1 component subunit beta: 124115302; dihydrolipoyl dehydrogenase: 124135489; 2-oxoisovalerate dehydrogenase E2 component (dihydrolipoyl transacylase): 124134599.
Oxaloacetate <=> L-Aspartate. L-Aspartate + 2-Oxoglutarate <=> Oxaloacetate + L-Glutamate (R00355, EC 2.6.1.1). Catalysed by aspartate aminotransferase, cytoplasmic: 124141251; aspartate aminotransferase, mitochondrial: 124119679.
4-Methyl-2-oxopentanoate <=> L-Leucine. L-Leucine + 2-Oxoglutarate <=> 4-Methyl-2-oxopentanoate + L-Glutamate (R01090, EC 2.6.1.42). Catalysed by branched-chain amino acid aminotransferase: 124112911.
4-Methyl-2-oxopentanoate => 3-Methylbutanoyl-CoA. 4-Methyl-2-oxopentanoate + CoA + NAD+ <=> 3-Methylbutanoyl-CoA + CO2 + NADH + H+ (R01651, EC 1.2.1.25). Catalysed by 2-oxoisovalerate dehydrogenase E1 component subunit alpha: 124144679; 2-oxoisovalerate dehydrogenase E1 component subunit beta: 124115302; dihydrolipoyl dehydrogenase: 124135489; 2-oxoisovalerate dehydrogenase E2 component (dihydrolipoyl transacylase): 124134599.
L-Alanine <=> Pyruvate. L-Alanine + Glyoxylate <=> Pyruvate + Glycine (R00369, EC 2.6.1.44). Catalysed by alanine-glyoxylate transaminase / (R)-3-amino-2-methylpropionate-pyruvate transaminase: 124147410; alanine-glyoxylate transaminase / serine-glyoxylate transaminase / serine-pyruvate transaminase: 124116471.
Links 2-Oxo-5-methylthiopentanoic acid and Homomethionine. 2-Oxo-5-methylthiopentanoic acid + L-Amino acid <=> Homomethionine + 2-Oxo acid (R08622, EC 2.6.1.-). Catalysed by branched-chain amino acid aminotransferase: 124112911.
Links 2-Oxo-6-methylthiohexanoic acid and Dihomomethionine. 2-Oxo-6-methylthiohexanoic acid + L-Amino acid <=> Dihomomethionine + 2-Oxo acid (R08626, EC 2.6.1.-). Catalysed by branched-chain amino acid aminotransferase: 124112911.

Name of this pathway: 2-Oxocarboxylic acid metabolism - Haliotis rufescens (red abalone)
KEGG pathway hrf01210
Class: Pathway map

## Modules complete in this genome
Lysine degradation, lysine => saccharopine => acetoacetyl-CoA (M00032)
Citrate cycle, first carbon oxidation, oxaloacetate => 2-oxoglutarate (M00010)
Citrate cycle, second carbon oxidation, 2-oxoglutarate => oxaloacetate (M00011)
Pyruvate oxidation, pyruvate => acetyl-CoA (M00307)
